Pathway: Sesquiterpenoid and triterpenoid biosynthesis - Alicyclobacillus acidocaldarius subsp. acidocaldarius Tc-4-1
KEGG pathway aad00909
Organism: Alicyclobacillus acidocaldarius subsp. acidocaldarius Tc-4-1 (Prokaryotes > Bacteria > Bacilli > Alicyclobacillus)
Genes are placed on KEGG's reference pathway by orthology. The organism may not use every step.
Class: Metabolism > Metabolism of terpenoids and polyketides

## Reactions
  Squalene <=> Diploptene (R07322, EC 5.4.99.17). Catalysed by squalene-hopene/tetraprenyl-beta-curcumene cyclase: shc (TC41_2733).
  Squalene => Diplopterol. Squalene + H2O <=> Diplopterol (R07323, EC 4.2.1.129). Catalysed by squalene-hopene/tetraprenyl-beta-curcumene cyclase: shc.
